One subsystem of Gut microbiome atlas model msp_0744, a genome-scale metabolic model of Acidaminococcus sp. CAG:542 (metagenomic species pangenome msp_0744): 11 reactions.
The model file names no subsystems; reactions are grouped by the subsystem or pathway that their identifiers have in BiGG, VMH, KEGG or MetaCyc, so a group may be only a fragment of its pathway.

1. 2-Acetolactate pyruvate-lyase (carboxylating), EC 2.2.1.6, 4.1.3.18
   2 Pyruvate + H+ => CO2 + ALCTT  (cytosol)

2. 2,3-Dihydroxy-3-methylbutanoate:NADP+ oxidoreductase (isomerizing), EC 1.1.1.86
   NADPH + H+ + ALCTT => NADP + 2,3-Dihydroxy-isovalerate  (cytosol)

3. 2,3-Dihydroxy-3-methylbutanoate hydro-lyase, EC 4.2.1.9
   2,3-Dihydroxy-isovalerate => H2O + 3-Methyl-2-oxobutanoate  (cytosol)

4. ATP:pantothenate 4'-phosphotransferase, EC 2.7.1.33, 2.7.1.34
   ATP + Pantetheine => ADP + Phosphopantetheine  (cytosol)

5. ATP:pantetheine-4'-phosphate adenylyltransferase, EC 2.7.7.3
   ATP + Phosphopantetheine <=> PPi + Dephospho-CoA  (cytosol)

6. ATP:dephospho-CoA 3'-phosphotransferase, EC 2.7.1.24
   ATP + Dephospho-CoA => ADP + CoA  (cytosol)

7. ATP:pantothenate 4'-phosphotransferase, EC 2.7.1.33
   ATP + N-Pantothenoylcysteine <=> ADP + (R)-4'-Phosphopantothenoyl-L-cysteine  (cytosol)

8. N-[(R)-4'-Phosphopantothenoyl]-L-cysteine carboxy-lyase, EC 4.1.1.36
   H+ + (R)-4'-Phosphopantothenoyl-L-cysteine => CO2 + Phosphopantetheine  (cytosol)

9. CoA:apo-[acyl-carrier-protein] pantetheinephosphotransferase, EC 2.7.8.7
   CoA + apo-ACP => Adenosine 3-5-bisphosphate + ACP  (cytosol)

10. ATP:pantothenate 4'-phosphotransferase, EC 2.7.1.33
   ATP + PAN => ADP + 4-phosphopantothenate  (cytosol)

11. phosphopantothenate-cysteine ligase, EC 6.3.2.5
   CTP + L-Cysteine + 4-phosphopantothenate => PPi + CMP + (R)-4'-Phosphopantothenoyl-L-cysteine  (cytosol)

Subsystem: Pantothenate and CoA biosynthesis